One subsystem of bin1 (pavan-kumar-s/community_modelling), a genome-scale metabolic model of an organism or community that the file does not name: 46 reactions and 32 genes.

1. 2,5-dioxopentanoate:NADP+ 5-oxidoreductase, EC 1.2.1.3, 1.1.1.70
   H2O + NADP + 2,5-Dioxopentanoate <-> 2 H+ + 2-Oxoglutarate + NADPH  (cytosol)
   Genes: NODE_1_898772_900193 or NODE_1_812523_814019 or NODE_1_1200312_1198969 or NODE_11_68682_67147 or NODE_18_38505_39989 or NODE_18_48292_49734 or NODE_2_64487_62970 or NODE_2_403450_401999 or NODE_2_480556_482028 or NODE_3_359885_358416 or NODE_3_53840_52395 or NODE_3_333738_335219 or NODE_5_69304_67850 or NODE_5_43685_45118 or NODE_7_271530_272981

2. L-Tryptophan decarboxy-lyase, EC 4.1.1.105
   H+ + L-Tryptophan -> CO2 + Tryptamine  (cytosol)

3. Tryptamine:oxygen oxidoreductase(deaminating)(flavin-containing), EC 1.4.3.4, 1.4.3.9
   H2O + O2 + Tryptamine -> H2O2 + NH3 + Indoleacetaldehyde  (cytosol)
   Genes: NODE_1_816970_816386 or NODE_1_817012_815132

4. Indole-3-acetaldehyde:NAD+ oxidoreductase, EC 1.2.1.3, 1.1.1.70
   H2O + NAD + Indoleacetaldehyde <-> 2 H+ + NADH + Indoleacetate  (cytosol)
   Genes: NODE_1_898772_900193 or NODE_1_812523_814019 or NODE_11_68682_67147 or NODE_18_38505_39989 or NODE_18_48292_49734 or NODE_2_64487_62970 or NODE_2_403450_401999 or NODE_2_480556_482028 or NODE_3_359885_358416 or NODE_3_53876_52401 or NODE_3_333738_335219 or NODE_5_69304_67850

5. indole-3-ethanol:NADP+ oxidoreductase, EC 1.1.1.2
   NADP + Tryptophol <-> H+ + NADPH + Indoleacetaldehyde  (cytosol)
   Genes: NODE_11_164418_165431

6. Ethanol:NADP+ oxidoreductase, EC 1.1.1.2
   NADP + Ethanol <-> H+ + NADPH + Acetaldehyde  (cytosol)
   Genes: NODE_11_164418_165431

7. Acetaldehyde:NAD+ oxidoreductase, EC 1.2.1.5
   H2O + NAD + Acetaldehyde -> 2 H+ + NADH + Acetate  (cytosol)
   Genes: NODE_1_898760_900190 or NODE_1_812523_814019 or NODE_1_1200318_1198972 or NODE_1_904058_902646 or NODE_11_68682_67147 or NODE_18_38505_39989 or NODE_18_48292_49737 or NODE_2_64487_62970 or NODE_2_403450_401999 or NODE_2_480556_482028 or NODE_3_359894_358437 or NODE_3_53876_52401 or NODE_3_333738_335219 or NODE_5_69304_67850 or NODE_5_43760_45118

8. 3-aminopropanal:NAD+ oxidoreductase, EC 1.2.1.5
   2 H+ + NADH + beta-Alanine <-> H2O + NAD + 3-Aminopropanal  (cytosol)
   Genes: NODE_1_898760_900190 or NODE_1_812523_814019 or NODE_1_1200318_1198972 or NODE_1_904058_902646 or NODE_11_68682_67147 or NODE_18_38505_39989 or NODE_18_48292_49737 or NODE_2_64487_62970 or NODE_2_403450_401999 or NODE_2_480556_482028 or NODE_3_359894_358437 or NODE_3_53876_52401 or NODE_3_333738_335219 or NODE_5_69304_67850 or NODE_5_43760_45118

9. Glycerol:NADP+ oxidoreductase, EC 1.1.1.21, 1.1.1.139
   NADP + Glycerol <-> H+ + NADPH + D-Glyceraldehyde  (cytosol)
   Genes: NODE_1_1124877_1125860 or NODE_1_588820_589674 or NODE_1_1128246_1127326 or NODE_11_164418_165431 or NODE_12_80119_81090 or NODE_2_496515_497324

10. D-Glyceraldehyde:NAD+ oxidoreductase, EC 1.2.1.3, 1.1.1.70
   H2O + NAD + D-Glyceraldehyde -> 2 H+ + NADH + Glycerate  (cytosol)
   Genes: NODE_1_898772_900193 or NODE_1_812523_814019 or NODE_11_68682_67147 or NODE_18_38505_39989 or NODE_18_48292_49734 or NODE_2_64487_62970 or NODE_2_403450_401999 or NODE_2_480556_482028 or NODE_3_359885_358416 or NODE_3_53876_52401 or NODE_3_333738_335219 or NODE_5_69304_67850

11. 4-Aminobutyraldehyde:NAD+ oxidoreductase, EC 1.2.1.3, 1.1.1.70
   H2O + NADP + 4-Aminobutanal -> 2 H+ + NADPH + GABA  (cytosol)
   Genes: NODE_1_898772_900193 or NODE_1_812523_814019 or NODE_11_68682_67147 or NODE_18_38505_39989 or NODE_18_48292_49734 or NODE_2_64487_62970 or NODE_2_403450_401999 or NODE_2_480556_482028 or NODE_3_359885_358416 or NODE_3_53876_52401 or NODE_3_333738_335219 or NODE_5_69304_67850

12. Tyramine:oxygen oxidoreductase(deaminating)(flavin-containing), EC 1.4.3.4, 1.4.3.9
   H2O + O2 + Tyramine -> H2O2 + NH3 + 4-Hydroxyphenylacetaldehyde  (cytosol)
   Genes: NODE_1_816970_816386 or NODE_1_817012_815132

13. Aminoacetone:oxygen oxidoreductase(deaminating)(flavin-containing), EC 1.4.3.4, 1.4.3.9
   H2O + O2 + Aminoacetone -> H2O2 + NH3 + 2-Oxopropanal  (cytosol)
   Genes: NODE_1_816970_816386 or NODE_1_817012_815132

14. 4-[(1R)-2-Amino-1-hydroxyethyl]-1,2-benzenediol:oxygen oxidoreductase(deaminating)(flavin-containing), EC 1.4.3.4, 1.4.3.9
   H2O + O2 + Arterenol -> H2O2 + NH3 + 3,4-Dihydroxymandelaldehyde  (cytosol)
   Genes: NODE_1_816970_816386

15. 3,4-Dihydroxymandelaldehyde:NAD+ oxidoreductase, EC 1.2.1.5
   H2O + NAD + 3,4-Dihydroxymandelaldehyde <-> 2 H+ + NADH + Dihydroxymandelic acid  (cytosol)
   Genes: NODE_1_898760_900190 or NODE_1_812523_814019 or NODE_1_1200318_1198972 or NODE_1_904058_902646 or NODE_11_68682_67147 or NODE_18_38505_39989 or NODE_18_48292_49737 or NODE_2_64487_62970 or NODE_2_403450_401999 or NODE_2_480556_482028 or NODE_3_359894_358437 or NODE_3_53876_52401 or NODE_3_333738_335219 or NODE_5_69304_67850 or NODE_5_43760_45118

16. 4-aminobutanal:NAD+ 1-oxidoreductase, EC 1.2.1.19, 1.5.1.35
   H2O + NAD + 4-Aminobutanal -> 2 H+ + NADH + GABA  (cytosol)
   Genes: NODE_1_898772_900193 or NODE_1_812523_814019 or NODE_11_68682_67147 or NODE_18_38505_39989 or NODE_18_48292_49734 or NODE_2_64487_62970 or NODE_2_403450_401999 or NODE_2_480556_482028 or NODE_3_359885_358416 or NODE_3_53876_52401 or NODE_3_333738_335219 or NODE_5_69304_67850

17. Phenethylamine:oxygen oxidoreductase (deaminating), EC 1.4.3.4, 1.4.3.9
   H2O + O2 + Phenethylamine -> H2O2 + NH3 + alpha-Tolualdehyde  (cytosol)
   Genes: NODE_1_816970_816386 or NODE_1_817012_815132

18. 5-Hydroxytryptamine:oxygen oxidoreductase(deaminating)(flavin-containing), EC 1.4.3.4, 1.4.3.9
   H2O + O2 + Serotonin -> H2O2 + NH3 + 5-Hydroxyindoleacetaldehyde  (cytosol)
   Genes: NODE_1_816970_816386

19. 5-Hydroxyindoleacetaldehyde:NAD+ oxidoreductase, EC 1.2.1.3, 1.1.1.70
   H2O + NAD + 5-Hydroxyindoleacetaldehyde <-> 2 H+ + NADH + 5-Hydroxyindoleacetate  (cytosol)
   Genes: NODE_1_898772_900193 or NODE_1_812523_814019 or NODE_11_68682_67147 or NODE_18_38505_39989 or NODE_18_48292_49734 or NODE_2_64487_62970 or NODE_2_403450_401999 or NODE_2_480556_482028 or NODE_3_359885_358416 or NODE_3_53876_52401 or NODE_3_333738_335219 or NODE_5_69304_67850

20. 4-[(1R)-1-Hydroxy-2-(methylamino)ethyl]-1,2-benzenediol:oxygen oxidoreductase(deaminating)(flavin-containing), EC 1.4.3.4, 1.4.3.9
   H2O + O2 + L-Adrenaline -> H2O2 + 3,4-Dihydroxymandelaldehyde + Methanamine  (cytosol)
   Genes: NODE_1_816970_816386

21. 2-Propyn-1-al:NAD+ oxidoreductase, EC 1.2.1.3, 1.1.1.70
   H2O + NAD + 2-Propyn-1-al <-> 2 H+ + NADH + Propynoate  (cytosol)
   Genes: NODE_1_898772_900193 or NODE_1_812523_814019 or NODE_11_68682_67147 or NODE_18_38505_39989 or NODE_18_48292_49734 or NODE_2_64487_62970 or NODE_2_403450_401999 or NODE_2_480556_482028 or NODE_3_359885_358416 or NODE_3_53876_52401 or NODE_3_333738_335219 or NODE_5_69304_67850

22. D-Glucuronolactone:NAD+ oxidoreductase, EC 1.2.1.3, 1.1.1.70
   2 H2O + NAD + Glucurone -> 3 H+ + NADH + D-Glucarate  (cytosol)
   Genes: NODE_1_898772_900193 or NODE_1_812523_814019 or NODE_11_68682_67147 or NODE_18_38505_39989 or NODE_18_48292_49734 or NODE_2_64487_62970 or NODE_2_403450_401999 or NODE_2_480556_482028 or NODE_3_359885_358416 or NODE_3_53876_52401 or NODE_3_333738_335219 or NODE_5_69304_67850

23. 4-Trimethylammoniobutanal:NAD+ 1-oxidoreductase, EC 1.2.1.3, 1.1.1.70
   H2O + NAD + 4-Trimethylammoniobutanal <-> 2 H+ + NADH + gamma-butyrobetaine  (cytosol)
   Genes: NODE_1_898772_900193 or NODE_1_812523_814019 or NODE_1_1200318_1198972 or NODE_11_68682_67147 or NODE_18_38505_39989 or NODE_18_48292_49734 or NODE_2_64487_62970 or NODE_2_403450_401999 or NODE_2_480556_482028 or NODE_3_359885_358416 or NODE_3_53840_52395 or NODE_3_333738_335219 or NODE_5_69304_67850 or NODE_5_43760_45118

24. (S)-Methylmalonate semialdehyde:NAD+ oxidoreductase, EC 1.2.1.3, 1.1.1.70
   H2O + NAD + 3-Oxo-2-methylpropanoate <-> 2 H+ + NADH + Methylmalonate  (cytosol)
   Genes: NODE_1_898772_900193 or NODE_1_812523_814019 or NODE_11_68682_67147 or NODE_18_38505_39989 or NODE_18_48292_49734 or NODE_2_64487_62970 or NODE_2_403450_401999 or NODE_2_480556_482028 or NODE_3_359885_358416 or NODE_3_53876_52401 or NODE_3_333738_335219 or NODE_5_69304_67850

25. N-Acetylputrescine:oxygen oxidoreductase(deaminating)(flavin-containing), EC 1.4.3.4, 1.4.3.9
   H2O + O2 + N-Acetylputrescine -> H2O2 + NH3 + N4-Acetylaminobutanal  (cytosol)
   Genes: NODE_1_816970_816386

26. N4-Acetylaminobutanal:NAD+ oxidoreductase, EC 1.2.1.3, 1.1.1.70
   H2O + NAD + N4-Acetylaminobutanal <-> 2 H+ + NADH + 4-Acetamidobutanoate  (cytosol)
   Genes: NODE_1_898772_900193 or NODE_1_812523_814019 or NODE_11_68682_67147 or NODE_18_38505_39989 or NODE_18_48292_49734 or NODE_2_64487_62970 or NODE_2_403450_401999 or NODE_2_480556_482028 or NODE_3_359885_358416 or NODE_3_53876_52401 or NODE_3_333738_335219 or NODE_5_69304_67850

27. Imidazole acetaldehyde:NAD+ oxidoreductase, EC 1.2.1.3, 1.1.1.70
   H2O + NAD + Imidazole acetaldehyde <-> 2 H+ + NADH + 4-Imidazoleacetate  (cytosol)
   Genes: NODE_1_898772_900193 or NODE_1_812523_814019 or NODE_11_68682_67147 or NODE_18_38505_39989 or NODE_18_48292_49734 or NODE_2_64487_62970 or NODE_2_403450_401999 or NODE_2_480556_482028 or NODE_3_359885_358416 or NODE_3_53876_52401 or NODE_3_333738_335219 or NODE_5_69304_67850

28. 4-(2-Aminoethyl)-1,2-benzenediol:oxygen oxidoreductase(deaminating)(flavin-containing), EC 1.4.3.4, 1.4.3.9
   H2O + O2 + Dopamine -> H2O2 + NH3 + Protocatechuatealdehyde  (cytosol)
   Genes: NODE_1_816970_816386 or NODE_1_817012_815132

29. 3,4-Dihydroxyphenylacetaldehyde:NAD+ oxidoreductase, EC 1.2.1.5
   H2O + NAD + Protocatechuatealdehyde <-> 2 H+ + NADH + Homoprotocatechuate  (cytosol)
   Genes: NODE_1_898769_900193 or NODE_1_812523_814019 or NODE_1_904058_902646 or NODE_1_1200318_1198972 or NODE_11_68682_67147 or NODE_18_38505_39989 or NODE_18_48292_49737 or NODE_2_64487_62970 or NODE_2_403450_401999 or NODE_2_480556_482028 or NODE_3_359912_358443 or NODE_3_53876_52401 or NODE_3_333738_335219 or NODE_5_69304_67850 or NODE_5_43760_45118

30. 3alpha,7alpha-Dihydroxy-5beta-cholestan-26-al:NAD+ oxidoreductase, EC 1.2.1.3, 1.1.1.70
   H2O + NAD + 3alpha,7alpha-Dihydroxy-5beta-cholestan-26-al <-> 2 H+ + NADH + 3alpha,7alpha-Dihydroxy-5beta-cholestanate  (cytosol)
   Genes: NODE_1_898772_900193 or NODE_1_812523_814019 or NODE_11_68682_67147 or NODE_18_38505_39989 or NODE_18_48292_49734 or NODE_2_64487_62970 or NODE_2_403450_401999 or NODE_2_480556_482028 or NODE_3_359885_358416 or NODE_3_53876_52401 or NODE_3_333738_335219 or NODE_5_69304_67850

31. N-Methylhistamine:oxygen oxidoreductase (deaminating) (copper-containing), EC 1.4.3.4, 1.4.3.9
   H2O + O2 + 3-Methylhistamine -> H2O2 + NH3 + Methylimidazoleacetaldehyde  (cytosol)
   Genes: NODE_1_816970_816386

32. 3-Methoxytyramine:oxygen oxidoreductase (deaminating) (copper-containing), EC 1.4.3.4, 1.4.3.9
   H2O + O2 + 3-Methoxytyramine -> H2O2 + NH3 + 3-Methoxy-4-hydroxyphenylacetaldehyde  (cytosol)
   Genes: NODE_1_816970_816386

33. L-Normetanephrine:oxygen oxidoreductase (deaminating) (copper-containing), EC 1.4.3.4, 1.4.3.9
   H2O + O2 + L-Normetanephrine -> H2O2 + NH3 + 3-Methoxy-4-hydroxyphenylglycolaldehyde  (cytosol)
   Genes: NODE_1_816970_816386

34. 3-Methoxy-4-hydroxyphenylglycolaldehyde:NAD+ oxidoreductase, EC 1.2.1.5
   H2O + NAD + 3-Methoxy-4-hydroxyphenylglycolaldehyde <-> 2 H+ + NADH + Vanillylmandelic acid  (cytosol)
   Genes: NODE_1_898760_900190 or NODE_1_812523_814019 or NODE_1_1200318_1198972 or NODE_1_904058_902646 or NODE_11_68682_67147 or NODE_18_38505_39989 or NODE_18_48292_49737 or NODE_2_64487_62970 or NODE_2_403450_401999 or NODE_2_480556_482028 or NODE_3_359894_358437 or NODE_3_53876_52401 or NODE_3_333738_335219 or NODE_5_69304_67850 or NODE_5_43760_45118

35. L-Metanephrine:oxygen oxidoreductase (deaminating) (flavin-containing), EC 1.4.3.4, 1.4.3.9
   H2O + O2 + L-Metanephrine -> H2O2 + Methanamine + 3-Methoxy-4-hydroxyphenylglycolaldehyde  (cytosol)
   Genes: NODE_1_816970_816386

36. 3-Hydroxykynurenamine:oxygen oxidoreductase(deaminating)(flavin-containing), EC 1.4.3.4, 1.4.3.9
   O2 + 3-Hydroxykynurenamine -> H2O2 + NH3 + Quinoline-4,8-diol  (cytosol)
   Genes: NODE_1_816970_816386

37. 5-Hydroxykynurenamine:oxygen oxidoreductase(deaminating)(flavin-containing), EC 1.4.3.4, 1.4.3.9
   O2 + 5-Hydroxykynurenamine -> H2O2 + NH3 + Quinoline-4,6-diol  (cytosol)
   Genes: NODE_1_816970_816386

38. 6-Hydroxyhexanoate:NADP+ oxidoreductase, EC 1.1.1.2
   NADP + 6-Hydroxyhexanoate <-> H+ + NADPH + 6-Oxohexanoate  (cytosol)
   Genes: NODE_11_164418_165431

39. Chloroacetaldehyde:NAD+ oxidoreductase, EC 1.2.1.3, 1.1.1.70
   H2O + NAD + 2-Chloroethanal <-> 2 H+ + NADH + Chloroacetic acid  (cytosol)
   Genes: NODE_1_898772_900193 or NODE_1_812523_814019 or NODE_11_68682_67147 or NODE_18_38505_39989 or NODE_18_48292_49734 or NODE_2_64487_62970 or NODE_2_403450_401999 or NODE_2_480556_482028 or NODE_3_359885_358416 or NODE_3_53876_52401 or NODE_3_333738_335219 or NODE_5_69304_67850

40. Aldehyde:NAD+ oxidoreductase, EC 1.2.1.3, 1.1.1.70
   H2O + NAD + Perillaldehyde <-> 2 H+ + NADH + Perillic acid  (cytosol)
   Genes: NODE_1_898772_900193 or NODE_1_812523_814019 or NODE_11_68682_67147 or NODE_18_38505_39989 or NODE_18_48292_49734 or NODE_2_64487_62970 or NODE_2_403450_401999 or NODE_2_480556_482028 or NODE_3_359885_358416 or NODE_3_53876_52401 or NODE_3_333738_335219 or NODE_5_69304_67850

41. 1-octanal dehydrogenase (NAD+), EC 1.2.1.3, 1.1.1.70
   H2O + NAD + octanal <-> 2 H+ + NADH + octanoate  (cytosol)
   Genes: NODE_1_898772_900193 or NODE_1_812523_814019 or NODE_11_68682_67147 or NODE_18_38505_39989 or NODE_18_48292_49734 or NODE_2_64487_62970 or NODE_2_403450_401999 or NODE_2_480556_482028 or NODE_3_359885_358416 or NODE_3_53876_52401 or NODE_3_333738_335219 or NODE_5_69304_67850

42. fatty aldehyde dehydrogenase, EC 1.2.1.3, 1.1.1.70
   H2O + NAD + 1-Octanal <-> 2 H+ + NADH + octanoate  (cytosol)
   Genes: NODE_1_898772_900193 or NODE_1_812523_814019 or NODE_11_68682_67147 or NODE_18_38505_39989 or NODE_18_48292_49734 or NODE_2_64487_62970 or NODE_2_403450_401999 or NODE_2_480556_482028 or NODE_3_359885_358416 or NODE_3_53876_52401 or NODE_3_333738_335219 or NODE_5_69304_67850

43. didemethylcitalopram:oxygen oxidoreductase(deaminating)(flavin-containing), EC 1.4.3.4, 1.4.3.9
   H2O + O2 + Didemethylcitalopram -> H2O2 + NH3 + Citalopram aldehyde  (cytosol)
   Genes: NODE_1_816970_816386

44. Citalopram:oxygen oxidoreductase(deaminating)(flavin-containing), EC 1.4.3.4, 1.4.3.9
   H2O + O2 + Citalopram -> H2O2 + Citalopram aldehyde + (CH3)2NH  (cytosol)
   Genes: NODE_1_816970_816386

45. Demethylcitalopram:oxygen oxidoreductase(deaminating)(flavin-containing), EC 1.4.3.4, 1.4.3.9
   H2O + O2 + Demethylcitalopram -> H2O2 + Methanamine + Citalopram aldehyde  (cytosol)
   Genes: NODE_1_816970_816386

46. 3-Butyn-1-al:NAD+ oxidoreductase, EC 1.2.1.3, 1.1.1.70
   H2O + NAD + 3-Butyn-1-al <-> 2 H+ + NADH + 3-Butynoate  (cytosol)
   Genes: NODE_1_898772_900193 or NODE_1_812523_814019 or NODE_11_68682_67147 or NODE_18_38505_39989 or NODE_18_48292_49734 or NODE_2_64487_62970 or NODE_2_403450_401999 or NODE_2_480556_482028 or NODE_3_359885_358416 or NODE_3_53876_52401 or NODE_3_333738_335219 or NODE_5_69304_67850

Genes: NODE_1_898772_900193, NODE_1_812523_814019, NODE_1_1200312_1198969, NODE_11_68682_67147, NODE_18_38505_39989, NODE_18_48292_49734, NODE_2_64487_62970, NODE_2_403450_401999, NODE_2_480556_482028, NODE_3_359885_358416, NODE_3_53840_52395, NODE_3_333738_335219, NODE_5_69304_67850, NODE_5_43685_45118, NODE_7_271530_272981, NODE_1_898760_900190, NODE_1_1200318_1198972, NODE_1_904058_902646, NODE_18_48292_49737, NODE_3_359894_358437, NODE_3_53876_52401, NODE_5_43760_45118, NODE_11_164418_165431, NODE_1_1124877_1125860, NODE_1_588820_589674, NODE_1_1128246_1127326, NODE_12_80119_81090, NODE_2_496515_497324, NODE_1_816970_816386, NODE_1_817012_815132, NODE_1_898769_900193, NODE_3_359912_358443

Subsystem: L-tryptophan degradation X (mammalian, via tryptamine)